Glutathione metabolism in Anaplasma phagocytophilum str. Webster
Subsystem of 1359162.3 (emmamglass/Bacterial_Pathogens_GENRE_Database), a genome-scale metabolic model of Anaplasma phagocytophilum str. Webster. It holds 6 reactions and 5 genes.
The model file names no subsystems; reactions are grouped by the subsystem or pathway that their identifiers have in BiGG, VMH, KEGG or MetaCyc, so a group may be only a fragment of its pathway.
The model names genes by KEGG entries, such as tmai:FVE67_01885. These are probably homologs, not this organism's own genes.

1. Cytosol Aminopeptidase (rxn31689_c), EC 3.4.11.1, 3.4.11.2, 3.4.11.23
   R-S-Cysteinylglycine + H2O ⇌ Glycine + R-S-Alanine  (cytosol)
   Genes: tmai:FVE67_01885 or aph:APH_0231

2. L-cysteinylglycine dipeptidase (rxn32991_c), EC 3.4.11.1, 3.4.11.2, 3.4.11.23
   Cys-Gly + H2O ⇌ L-Cysteine + Glycine  (cytosol)
   Genes: tmai:FVE67_01885 or aph:APH_0231

3. Glutathione Synthase (rxn27892_c), EC 6.3.2.3
   gamma-Glutamylcysteine + ATP + Glycine → ADP + Phosphate + GSH + H+  (cytosol)
   Genes: apy:YYU_00930

4. Thiosulfate:thiol sulfurtransferase (rxn06060_c), EC 2.8.1.3
   2 GSH + H2S2O3 ⇌ Oxidized glutathione + H+ + Sulfite + H2S  (cytosol)

5. Gamma-Glutamylcysteine Synthetase (rxn27893_c), EC 6.3.2.2
   ATP + L-Glutamate + L-Cysteine → ADP + Phosphate + H+ + gamma-Glutamylcysteine  (cytosol)
   Genes: apha:WSQ_05745

6. Isocitrate Dehydrogenase (Nadp+) (rxn33806_c), EC 1.1.1.42
   NADP + Isocitrate → NADPH + CO2 + 2-Oxoglutarate  (cytosol)
   Genes: aph:APH_1166

Genes: tmai:FVE67_01885, aph:APH_0231, aph:APH_1166, apy:YYU_00930, apha:WSQ_05745